# Cardiolipin Biosynthesis CL(8:0/11:0/13:0/17:0) (SMP0304403)

Organism: Mus musculus
Category: Metabolite Pathway / Metabolic

## Description
Cardiolipin (CL) is an important component of the inner mitochondrial membrane where it constitutes about 20% of the total lipid composition. It is essential for the optimal function of numerous enzymes that are involved in mitochondrial energy metabolism (Wikipedia). Cardiolipin biosynthesis occurs mainly in the mitochondria, but there also exists an alternative synthesis route for CDP-diacylglycerol that takes place in the endoplasmic reticulum. This second route may supplement this pathway. All membrane-localized enzymes are coloured dark green in the image. First, dihydroxyacetone phosphate (or glycerone phosphate) from glycolysis is used by the cytosolic enzyme glycerol-3-phosphate dehydrogenase [NAD(+)] to synthesize sn-glycerol 3-phosphate. Second, the mitochondrial outer membrane enzyme glycerol-3-phosphate acyltransferase esterifies an acyl-group to the sn-1 position of sn-glycerol 3-phosphate to form 1-acyl-sn-glycerol 3-phosphate (lysophosphatidic acid or LPA). Third, the enzyme 1-acyl-sn-glycerol-3-phosphate acyltransferase converts LPA into phosphatidic acid (PA or 1,2-diacyl-sn-glycerol 3-phosphate) by esterifying an acyl-group to the sn-2 position of the glycerol backbone. PA is then transferred to the inner mitochondrial membrane to continue cardiolipin synthesis. Fourth, magnesium-dependent phosphatidate cytidylyltransferase catalyzes the conversion of PA into CDP-diacylglycerol. Fifth, CDP-diacylglycerol--glycerol-3-phosphate 3-phosphatidyltransferase synthesizes phosphatidylglycerophosphate (PGP). Sixth, phosphatidylglycerophosphatase and protein-tyrosine phosphatase dephosphorylates PGP to form phosphatidylglycerol (PG). Last, cardiolipin synthase catalyzes the synthesis of cardiolipin by transferring a phosphatidyl group from a second CDP-diacylglycerol to PG. It requires a divalent metal cation cofactor.

## References
PMID 3027100, PMID 3755721, PMID 3015943, PMID 1721057, PMID 16682971, PMID 16141072